# De Novo Triacylglycerol Biosynthesis TG(22:1(13Z)/22:2(13Z,16Z)/22:6(4Z,7Z,10Z,13Z,16Z,19Z)) (SMP0077043, PW078059)

Organism: Bos taurus
Category: Metabolic

## Description
A triglyceride (TG, triacylglycerol, TAG, or triacylglyceride) is an ester derived from glycerol and three fatty acids. Triglycerides are the main constituents of body fat in humans and other animals, as well as vegetable fat. They are also present in the blood to enable the bidirectional transference of adipose fat and blood glucose from the liver, and are a major component of human skin oils (Wikipedia). De novo biosynthesis of triglycerides is also known as the phosphatidic acid pathway, and it is mainly associated with the liver and adipose tissue. All membrane-localized enzymes are coloured dark green in the image. First, dihydroxyacetone phosphate (or glycerone phosphate) from glycolysis is used by the cytosolic enzyme glycerol-3-phosphate dehydrogenase [NAD(+)] to synthesize sn-glycerol 3-phosphate. Second, the mitochondrial outer membrane enzyme glycerol-3-phosphate acyltransferase esterifies an acyl-group to the sn-1 position of sn-glycerol 3-phosphate to form 1-acyl-sn-glycerol 3-phosphate (lysophosphatidic acid or LPA). The next three steps are localized to the endoplasmic reticulum membrane. The enzyme 1-acyl-sn-glycerol-3-phosphate acyltransferase converts LPA into phosphatidic acid (1,2-diacyl-sn-glycerol 3-phosphate) by esterifying an acyl-group to the sn-2 position of the glycerol backbone. Next, magnesium-dependent phosphatidate phosphatase catalyzes the conversion of phosphatidic acid into diacylglycerol. Last, the enzyme diacylglycerol O-acyltransferase synthesizes triacylglycerol from diacylglycerol and a fatty acyl-CoA.

## Steps
1. NADH + Dihydroxyacetone phosphate + Hydrogen Ion => NAD + Glycerol 3-phosphate; enzyme: Glycerol-3-phosphate dehydrogenase [NAD(+)], cytoplasmic (GPD1)
2. Glycerol 3-phosphate + Erucoyl-CoA => Coenzyme A + LPA(22:1(13Z)/0:0); enzyme: Dihydroxyacetone phosphate acyltransferase (GNPAT)
3. Transport: LPA(22:1(13Z)/0:0) [Mitochondrial Outer Membrane] => LPA(22:1(13Z)/0:0) [Endoplasmic Reticulum Membrane]
4. LPA(22:1(13Z)/0:0) + Docosadienoyl-CoA => Coenzyme A + PA(22:1(13Z)/22:2(13Z,16Z)); enzyme: 1-acyl-sn-glycerol-3-phosphate acyltransferase alpha (AGPAT1)
5. Water + PA(22:1(13Z)/22:2(13Z,16Z)) => DG(22:1(13Z)/22:2(13Z,16Z)/0:0) + Phosphate; enzyme: Lipin 1 (LPIN1)
6. Docosahexaenoyl-CoA + DG(22:1(13Z)/22:2(13Z,16Z)/0:0) => Coenzyme A + TG(22:1(13Z)/22:2(13Z,16Z)/22:6(4Z,7Z,10Z,13Z,16Z,19Z)); enzyme: Diacylglycerol O-acyltransferase 1 (DGAT1)

## Linked pathways
Glycolysis via Dihydroxyacetone phosphate

## Proteins
Glycerol-3-phosphate dehydrogenase [NAD(+)], cytoplasmic (GPD1, Q5EA88); Dihydroxyacetone phosphate acyltransferase (GNPAT, A4IF87); Lipin 1 (LPIN1, E1BPE8); Diacylglycerol O-acyltransferase 1 (DGAT1, Q8MK44); 1-acyl-sn-glycerol-3-phosphate acyltransferase alpha (AGPAT1, Q95JH2)

## Metabolites
Coenzyme A; DG(22:1(13Z)/22:2(13Z,16Z)/0:0); Dihydroxyacetone phosphate; Docosadienoyl-CoA; Docosahexaenoyl-CoA; Erucoyl-CoA; Glycerol 3-phosphate; Hydrogen Ion; LPA(22:1(13Z)/0:0); NAD; NADH; PA(22:1(13Z)/22:2(13Z,16Z)); Phosphate; TG(22:1(13Z)/22:2(13Z,16Z)/22:6(4Z,7Z,10Z,13Z,16Z,19Z)); Water